Reactions with no subsystem in Hippea maritima (strain ATCC 700847 / DSM 10411 / MH2) (part 3 of 4)
Subsystem of Path2Models BMID000000140391, a genome-scale metabolic model of Hippea maritima (strain ATCC 700847 / DSM 10411 / MH2). It holds 585 reactions and 292 genes.

- 3 H(+) + methyl-1,4-benzoquinone + NADPH ⇌ methyl-1,4-benzoquinol + NADP(+) in the intracellular. MNXR24265_i (EC 1.6.5.-), encoded by MetaCyc_GHVE_245_MONOMER.
- H(+) + oxalatosuccinate(3-) + NADPH ⇌ D-threo-isocitrate(3-) + NADP(+) in the intracellular. MNXR5632_i (EC 1.1.1.-, 1.1.1.42), encoded by MetaCyc_GHVE_1591_MONOMER.
- H2O + cis-aconitate(3-) ⇌ D-threo-isocitrate(3-) in the intracellular. MNXR444_i (EC 4.2.1.3), encoded by MetaCyc_GHVE_223_MONOMER.
- citrate ⇌ D-threo-isocitrate(3-) in the intracellular. RXN-14047, encoded by MetaCyc_GHVE_223_MONOMER.
- H(+) + a quinone + NADPH ⇌ a quinol + NADP(+) in the intracellular. NADPH:quinone oxidoreductase (EC 1.6.5.10, 1.6.5.2), encoded by MetaCyc_GHVE_245_MONOMER.
- a quinone + shikimate ⇌ a quinol + 3-Dehydroshikimate in the intracellular. MNXR64180_i (EC 1.1.5.8), encoded by MetaCyc_GHVE_496_MONOMER.
- 3 H(+) + NADP(+) + divinyl protochlorophyllide a ⇌ NADPH + 131-oxo-magnesium-protoporphyrin IX 13-monomethyl ester in the intracellular. MNXR37828_i (EC 1.14.13.-), no gene assigned.
- 3 H(+) + NADP(+) + 131-oxo-magnesium-protoporphyrin IX 13-monomethyl ester ⇌ NADPH + 131-hydroxy-magnesium-protoporphyrin IX 13-monomethyl ester in the intracellular. MNXR37827_i (EC 1.14.13.-), no gene assigned.
- H2O + NADPH + magnesium-protoporphyrin IX 13-monomethyl ester ⇌ 3 H(+) + NADP(+) + 131-hydroxy-magnesium-protoporphyrin IX 13-monomethyl ester in the intracellular. MNXR52397_i (EC 1.14.13.-), no gene assigned.
- a quinone + NADPH ⇌ NADP(+) + semiquinone in the intracellular. NADPH2:quinone oxidoreductase (EC 1.6.5.5), encoded by MetaCyc_GHVE_1366_MONOMER.
- H(+) + NADPH + selenodiglutathione(2-) ⇌ H(+) + NADP(+) + glutathione + glutathioselenol(1-) in the intracellular. MNXR62701_i, no gene assigned.
- 3 H(+) + selenous acid + AMP + glutathione disulfide(2-) ⇌ 2 H(+) + adenosine 5'-phosphoselenate + 2 glutathione in the intracellular. MNXR62674_i (EC 1.8.4.9), no gene assigned.
- H(+) + S-adenosyl-L-homocysteine + cobalt-precorrin-3 ⇌ S-adenosyl-L-methionine + cobalt-precorrin-2 in the intracellular. MNXR37815_i (EC 2.1.1.151), encoded by MetaCyc_GHVE_1664_MONOMER.
- H(+) + S-adenosyl-L-homocysteine + a [protein]-N5-methyl-L-glutamine ⇌ S-adenosyl-L-methionine + a [protein]-L-glutamine in the intracellular. MNXR24116_i, encoded by MetaCyc_GHVE_1537_MONOMER.
- H(+) + S-adenosyl-L-homocysteine + N1-methylguanine9 in tRNA ⇌ guanine9 in tRNA + S-adenosyl-L-methionine in the intracellular. MNXR57541_i (EC 2.1.1.221), encoded by MetaCyc_GHVE_1514_MONOMER.
- H(+) + S-adenosyl-L-homocysteine + N1-methylguanine37 in tRNA ⇌ guanine37 in tRNA + S-adenosyl-L-methionine in the intracellular. MNXR57540_i (EC 2.1.1.228), encoded by MetaCyc_GHVE_1514_MONOMER.
- S-adenosyl-L-homocysteine + malonyl-CoA methyl ester ⇌ S-adenosyl-L-methionine + malonyl-CoA in the intracellular. MNXR62389_i (EC 2.1.1.197), no gene assigned.
- H(+) + a butyryl-[acp] + malonyl-CoA ⇌ CoA + CO(2) + a 3-oxo-hexanoyl-[acp] in the intracellular. MNXR63792_i (EC 2.3.1.41), encoded by MetaCyc_GHVE_1256_MONOMER.
- CO(2) + a 3-oxo-hexanoyl-[acp] + holo-[acyl-carrier protein] ⇌ a butyryl-[acp] + a malonyl-[acp] in the intracellular. MNXR37880_i (EC 2.3.1.41), encoded by MetaCyc_GHVE_1256_MONOMER.
- H(+) + NADH(2-) + a crotonyl-[acp] ⇌ a butyryl-[acp] + NAD(+) in the intracellular. MNXR23948_i (EC 1.3.1.9), no gene assigned.
- H(+) + NADH(2-) + a trans dodec-2-enoyl-[acp] ⇌ a dodecanoyl-[acp] + NAD(+) in the intracellular. MNXR23952_i (EC 1.3.1.9), no gene assigned.
- H(+) + NADH(2-) + a trans hex-2-enoyl-[acp] ⇌ a hexanoyl-[acp] + NAD(+) in the intracellular. MNXR23949_i (EC 1.3.1.9), no gene assigned.
- H(+) + a hexanoyl-[acp] + malonyl-CoA ⇌ CoA + CO(2) + a 3-oxo-octanoyl-[acp] in the intracellular. MNXR63793_i (EC 2.3.1.41), encoded by MetaCyc_GHVE_1256_MONOMER.
- CO(2) + reduced ferredoxin + indol-3-ylacetyl-CoA(4-) ⇌ CoA + oxidized ferredoxin + 3-(indol-3-yl)pyruvate in the intracellular. 3-(indol-3-yl)pyruvate:ferredoxin oxidoreductase (decarboxylating,CoA-indole-acetylating) (EC 1.2.7.8), encoded by MetaCyc_GHVE_591_MONOMER or MetaCyc_GHVE_1050_MONOMER.
- 3 H(+) + 2 reduced ferredoxin + fatty acid anion ⇌ 2 oxidized ferredoxin + H2O + aldehyde in the intracellular. aldehyde:ferredoxin oxidoreductase (EC 1.2.7.5), encoded by MetaCyc_GHVE_816_MONOMER or MetaCyc_GHVE_863_MONOMER.
- a cis-delta7-C26:1-[acp] + a malonyl-[acp] ⇌ a cis-delta9-3-oxo-C28:1-[acp] + CO(2) + holo-[acyl-carrier protein] in the intracellular. MNXR64033_i (EC 2.3.1.41), encoded by MetaCyc_GHVE_1256_MONOMER.
- a cis-delta15-C34:1-[acp] + a malonyl-[acp] ⇌ a cis-delta17-3-oxo-C36:1-[acp] + CO(2) + holo-[acyl-carrier protein] in the intracellular. MNXR64084_i (EC 2.3.1.41), encoded by MetaCyc_GHVE_1256_MONOMER.
- a cis-delta17-C36:1-[acp] + a malonyl-[acp] ⇌ a cis-delta19-3-oxo-C38:1-[acp] + CO(2) + holo-[acyl-carrier protein] in the intracellular. MNXR64009_i (EC 2.3.1.41), encoded by MetaCyc_GHVE_1256_MONOMER.
- a cis-delta11-3-oxo-C30:1-[acp] + CO(2) + holo-[acyl-carrier protein] ⇌ a cis-delta9-C28:1-[acp] + a malonyl-[acp] in the intracellular. MNXR64020_i (EC 2.3.1.41), encoded by MetaCyc_GHVE_1256_MONOMER.
- a cis-delta5-C24:1-[acp] + a malonyl-[acp] ⇌ a cis-delta7-3-oxo-C26:1-[acp] + CO(2) + holo-[acyl-carrier protein] in the intracellular. MNXR64045_i (EC 2.3.1.41), encoded by MetaCyc_GHVE_1256_MONOMER.
- a cis-delta11-C30:1-[acp] + a malonyl-[acp] ⇌ a cis-delta13-3-oxo-C32:1-[acp] + CO(2) + holo-[acyl-carrier protein] in the intracellular. MNXR64034_i (EC 2.3.1.41), encoded by MetaCyc_GHVE_1256_MONOMER.
- a cis-delta13-C32:1-[acp] + a malonyl-[acp] ⇌ a cis-delta15-3-oxo-C34:1-[acp] + CO(2) + holo-[acyl-carrier protein] in the intracellular. MNXR64047_i (EC 2.3.1.41), encoded by MetaCyc_GHVE_1256_MONOMER.
- a cis-docos-3-enoyl-[acp] + a malonyl-[acp] ⇌ a cis-delta5-3-oxo-C24:1-[acp] + CO(2) + holo-[acyl-carrier protein] in the intracellular. MNXR64038_i (EC 2.3.1.41), encoded by MetaCyc_GHVE_1256_MONOMER.
- CO(2) + a 3-oxoacyl-[acp] + holo-[acyl-carrier protein] ⇌ a malonyl-[acp] + acyl-[acyl-carrier protein] in the intracellular. MNXR61508_i (EC 2.3.1.41), encoded by MetaCyc_GHVE_1256_MONOMER.
- CO(2) + an acetoacetyl-[acp] + holo-[acyl-carrier protein] ⇌ acetyl-[acyl-carrier protein] + a malonyl-[acp] in the intracellular. MNXR47463_i (EC 2.3.1.41), no gene assigned.
- H(+) + holo-[acyl-carrier protein] + malonyl-CoA ⇌ CoA + a malonyl-[acp] in the intracellular. MNXR62017_i (EC 2.3.1.39), encoded by MetaCyc_GHVE_1254_MONOMER.
- a cis,cis-delta11,29-C48:2-[acp] + a malonyl-[acp] ⇌ a cis,cis-delta13,31-3-oxo-C50:2-[acp] + CO(2) + holo-[acyl-carrier protein] in the intracellular. MNXR64010_i (EC 2.3.1.179), encoded by MetaCyc_GHVE_1251_MONOMER.
- a cis,cis-delta15,27-C46:2-[acp] + a malonyl-[acp] ⇌ a cis,cis-delta17,29-3-oxo-C48:2-[acp] + CO(2) + holo-[acyl-carrier protein] in the intracellular. MNXR64076_i (EC 2.3.1.179), encoded by MetaCyc_GHVE_1251_MONOMER.
- a cis,cis-delta5,23-C42:2-[acp] + a malonyl-[acp] ⇌ a cis,cis-delta7,25-3-oxo-C44:2-[acp] + CO(2) + holo-[acyl-carrier protein] in the intracellular. MNXR64048_i (EC 2.3.1.179), encoded by MetaCyc_GHVE_1251_MONOMER.
- a cis,cis-delta5,17-C36:2-[acp] + a malonyl-[acp] ⇌ a cis,cis-delta7,19-3-oxo-C38:2-[acp] + CO(2) + holo-[acyl-carrier protein] in the intracellular. MNXR64088_i (EC 2.3.1.179), encoded by MetaCyc_GHVE_1251_MONOMER.
- a malonyl-[acp] + a cis,cis-delta19-37-C56:2-[acp] ⇌ a cis,cis-delta21,39-3-oxo-C58:2-[acp] + CO(2) + holo-[acyl-carrier protein] in the intracellular. MNXR64071_i (EC 2.3.1.179), encoded by MetaCyc_GHVE_1251_MONOMER.
- a cis,cis-delta11,29-3-oxo-C48:2-[acp] + CO(2) + holo-[acyl-carrier protein] ⇌ a cis,cis-delta9,27-C46:2-[acp] + a malonyl-[acp] in the intracellular. MNXR64082_i (EC 2.3.1.179), encoded by MetaCyc_GHVE_1251_MONOMER.
- a 3-oxo-glutaryl-[acp] methyl ester + CoA + CO(2) ⇌ a malonyl-[acp] + malonyl-CoA methyl ester in the intracellular. MNXR62388_i (EC 2.3.1.180), no gene assigned.
- a cis,cis-delta7,25-C44:2-[acp] + a malonyl-[acp] ⇌ a cis,cis-delta9,27-3-oxo-C46:2-[acp] + CO(2) + holo-[acyl-carrier protein] in the intracellular. MNXR64069_i (EC 2.3.1.179), encoded by MetaCyc_GHVE_1251_MONOMER.
- a cis,cis-delta13,31-C50:2-[acp] + a malonyl-[acp] ⇌ a cis,cis-delta15,33-3-oxo-C52:2-[acp] + CO(2) + holo-[acyl-carrier protein] in the intracellular. MNXR64016_i (EC 2.3.1.179), encoded by MetaCyc_GHVE_1251_MONOMER.
- a cis,cis-delta11,23-3-oxo-C42:2-[acp] + CO(2) + holo-[acyl-carrier protein] ⇌ a cis,cis-delta9,21-C40:2-[acp] + a malonyl-[acp] in the intracellular. MNXR64070_i (EC 2.3.1.179), encoded by MetaCyc_GHVE_1251_MONOMER.
- a cis,cis-delta3,21-C40:2-[acp] + a malonyl-[acp] ⇌ a cis,cis-delta5,23-3-oxo-C42:2-[acp] + CO(2) + holo-[acyl-carrier protein] in the intracellular. MNXR64081_i (EC 2.3.1.179), encoded by MetaCyc_GHVE_1251_MONOMER.
- H(+) + pyruvate + a [pyruvate dehydrogenase E2 protein] N6-lipoyl-L-lysine ⇌ CO(2) + a [pyruvate dehydrogenase E2 protein] N6-S-acetyldihydrolipoyl-L-lysine in the intracellular. MNXR24112_i (EC 1.2.4.1), no gene assigned.
- Thiamine diphosphate + a [pyruvate dehydrogenase E2 protein] N6-S-acetyldihydrolipoyl-L-lysine ⇌ a [pyruvate dehydrogenase E2 protein] N6-lipoyl-L-lysine + 2-Hydroxyethyl-ThPP in the intracellular. MNXR62612_i, no gene assigned.
- pyruvate + 2-Hydroxyethyl-ThPP ⇌ H(+) + 2-acetyllactate + Thiamine diphosphate in the intracellular. 2-Acetolactate pyruvate-lyase (carboxylating) (EC 2.2.1.6), encoded by Hipma_0707 or Hipma_0708.
- 2-Hydroxymuconate semialdehyde + CO(2) ⇌ H(+) + H(+) + 2-hydroxy-5-carboxymuconate-6-semialdehyde in the intracellular. MNXR62231_i, no gene assigned.
- H(+) + 2-hydroxy-5-carboxymuconate-6-semialdehyde ⇌ 3,4-dihydroxybenzoate + dioxygen in the intracellular. MNXR21085_i, no gene assigned.
- 2 Fe(2+) + 2 dioxygen ⇌ 2 Fe(3+) + 2 superoxide in the intracellular. MNXR22215_i, no gene assigned.
- H(+) + Fe(2+) + hydrogen peroxide ⇌ Fe(3+) + H2O + hydroxyl in the intracellular. MNXR62621_i, no gene assigned.
- H(+) + 8-oxo-dGTP ⇌ dGTP(3-) + hydroxyl in the intracellular. MNXR62372_i, no gene assigned.
- H(+) + 8-oxo-GTP ⇌ GTP + hydroxyl in the intracellular. MNXR62371_i, no gene assigned.
- H2O + dGTP(3-) + an oxidized flavodoxin ⇌ a reduced flavodoxin + GTP in the intracellular. MNXR24366_i, no gene assigned.
- H2O + an oxidized flavodoxin + dUTP(3-) ⇌ UTP (3-) + a reduced flavodoxin in the intracellular. MNXR24364_i, no gene assigned.
- H2O + dCTP(3-) + an oxidized flavodoxin ⇌ a reduced flavodoxin + CTP(3-) in the intracellular. MNXR24363_i, no gene assigned.
- H2O + dATP + an oxidized flavodoxin ⇌ ATP + a reduced flavodoxin in the intracellular. MNXR24365_i, no gene assigned.
- 7-oxoheptanoyl-[acyl-carrier-protein]: + an oxidized flavodoxin + H2O ⇌ a pimelyl-[acp] + a reduced flavodoxin + H(+) in the intracellular. RXN-13837, no gene assigned.
- acyl-[acyl-carrier protein] + 2 a reduced flavodoxin + 3 dioxygen ⇌ a pimelyl-[acp] + an n-alkanal + 2 an oxidized flavodoxin + 3 H2O + H(+) in the intracellular. RXN-13834, no gene assigned.
- a 7,8-dihydroxy-long-chain acyl-[acp]: + dioxygen + a reduced flavodoxin ⇌ 7-oxoheptanoyl-[acyl-carrier-protein]: + an n-alkanal + 2 H2O + an oxidized flavodoxin in the intracellular. RXN-13991, no gene assigned.
- a 7-hydroxy-long-chain acyl-[acp]: + a reduced flavodoxin + dioxygen ⇌ a 7,8-dihydroxy-long-chain acyl-[acp]: + an oxidized flavodoxin + H2O in the intracellular. RXN-13836, no gene assigned.
- acyl-[acyl-carrier protein] + a reduced flavodoxin + dioxygen ⇌ a 7-hydroxy-long-chain acyl-[acp]: + an oxidized flavodoxin + H2O in the intracellular. RXN-13835, no gene assigned.
- diphosphate(3-) + CMP-N-acyl-beta-neuraminate ⇌ N-acylneuraminate + CTP(3-) in the intracellular. CTP:N-acylneuraminate cytidylyltransferase (EC 2.7.7.43), encoded by MetaCyc_GHVE_1719_MONOMER.
- H(+) + diphosphate(3-) + CMP-N-acetyl-beta-neuraminate ⇌ CTP(3-) + N-acetylneuraminate in the intracellular. MNXR63849_i (EC 2.7.7.43), no gene assigned.
- H2O + N-acetyl-alpha-D-mannosamine + phosphoenolpyruvate ⇌ phosphate + N-acetylneuraminate in the intracellular. MNXR62044_i (EC 2.5.1.56), encoded by MetaCyc_GHVE_1707_MONOMER.
- H(+) + a 1,2-diacylglycerol-3-phosphate + CTP(3-) ⇌ diphosphate(3-) + a CDP-2,3,4-saturated-diacylglycerol in the intracellular. MNXR63932_i (EC 2.7.7.41), encoded by MetaCyc_GHVE_1564_MONOMER.
- diphosphate(3-) + RNA ⇌ RNA + ribonucleoside triphosphate in the intracellular. MNXR14612_i (EC 2.7.7.48, 2.7.7.6), encoded by MetaCyc_GHVE_487_MONOMER or MetaCyc_GHVE_1394_MONOMER or MetaCyc_GHVE_1428_MONOMER or MetaCyc_GHVE_1429_MONOMER.
- RNA + ribonucleoside diphosphate ⇌ RNA + phosphate in the intracellular. MNXR17217_i (EC 2.7.7.56, 2.7.7.8), encoded by MetaCyc_GHVE_1732_MONOMER.
- H2O + ribonucleoside triphosphate ⇌ 2 H(+) + ribonucleoside diphosphate + phosphate in the intracellular. NTP phosphohydrolase (EC 3.6.1.15, 3.6.4.13), encoded by MetaCyc_GHVE_582_MONOMER.
- ribonucleoside diphosphate + a tRNA precursor with a 5' extension ⇌ a tRNA precursor with a 5' extension and a short 3' extension + phosphate in the intracellular. MNXR37999_i (EC 2.7.7.56), no gene assigned.
- a tRNA precursor with a 5' extension and a short 3' extension ⇌ a single-stranded RNA + a tRNA precursor with a short 3' extension in the intracellular. MNXR19665_i (EC 3.1.26.5), encoded by MetaCyc_GHVE_92_MONOMER.
- RNase III mRNA processing substrate ⇌ RNase III processing product mRNA + 2 a single-stranded RNA in the intracellular. MNXR19663_i (EC 3.1.26.3), encoded by MetaCyc_GHVE_1689_MONOMER.
- a tRNA precursor with a 5' extension ⇌ a single-stranded RNA + an uncharged tRNA in the intracellular. MNXR24308_i (EC 3.1.26.5), no gene assigned.
- a tRNA precursor with a short 3' extension ⇌ an uncharged tRNA + a nucleoside monophosphate in the intracellular. MNXR38002_i (EC 3.1.13.5), no gene assigned.
- ribonucleoside diphosphate + an uncharged tRNA ⇌ a tRNA precursor with a short 3' extension + phosphate in the intracellular. MNXR38000_i (EC 2.7.7.56), no gene assigned.
- H2O + a RNA-DNA hybrid ⇌ DNA + a nucleoside monophosphate in the intracellular. MNXR61655_i (EC 3.1.26.4), encoded by MetaCyc_GHVE_1286_MONOMER or MetaCyc_GHVE_1463_MONOMER or MetaCyc_GHVE_602_MONOMER.
- RNase R degradation substrate RNA: + H2O ⇌ a nucleoside monophosphate + a diribonucleotide: in the intracellular. RXN0-7023, encoded by MetaCyc_GHVE_484_MONOMER.
- a tRNA precursor with a 5' extension and a short 3' extension ⇌ a tRNA precursor with a 5' extension + a nucleoside monophosphate in the intracellular. MNXR38001_i (EC 3.1.13.5), no gene assigned.
- a tRNA precursor with a 5' extension and a long 3' trailer ⇌ a tRNA precursor with a 5' extension + a nucleoside monophosphate in the intracellular. MNXR37944_i (EC 3.1.13.1), encoded by MetaCyc_GHVE_484_MONOMER.
- a tRNA precursor with a 5' extension and a long 3' trailer ⇌ a tRNA precursor with a 5' extension and a short 3' extension + a nucleoside monophosphate in the intracellular. MNXR37998_i (EC 3.1.13.1), encoded by MetaCyc_GHVE_1732_MONOMER.
- a polycistronic tRNA precursor ⇌ a tRNA precursor with a 5' extension and a short 3' extension + a polycistronic tRNA precursor in the intracellular. MNXR24313_i (EC 3.1.26.12), no gene assigned.
- a polycistronic tRNA precursor ⇌ a polycistronic tRNA precursor + a tRNA precursor with a 5' extension and a long 3' trailer in the intracellular. MNXR24306_i (EC 3.1.26.12), no gene assigned.
- DNA ⇌ DNA + a nucleoside monophosphate in the intracellular. MNXR36846_i (EC 3.1.11.2), encoded by MetaCyc_GHVE_955_MONOMER.
- H2O + DNA ⇌ a 5'-phospho terminated DNA + a 3'-hydroxy terminated DNA in the intracellular. MNXR61647_i (EC 3.1.21.7), encoded by MetaCyc_GHVE_588_MONOMER.
- 2'-deoxyribonucleoside triphosphate + DNA ⇌ diphosphate(3-) + DNA in the intracellular. Deoxynucleoside triphosphate:DNA deoxynucleotidyltransferase (EC 2.7.7.31, 2.7.7.49, 2.7.7.7), encoded by MetaCyc_GHVE_41_MONOMER or MetaCyc_GHVE_613_MONOMER or MetaCyc_GHVE_1269_MONOMER or MetaCyc_GHVE_1735_MONOMER or MetaCyc_GHVE_3_MONOMER or MetaCyc_GHVE_1457_MONOMER.
- DNA + NAD(+) + (deoxynucleotides)(m) ⇌ AMP + beta-nicotinamide D-ribonucleotide + (deoxynucleotides)(m) in the intracellular. MNXR61938_i (EC 6.5.1.2), encoded by MetaCyc_GHVE_969_MONOMER.
- H(+) + diphosphate(3-) + GTP ⇌ H(+) + guanosine 3'-diphosphate 5'-triphosphate + H2O in the intracellular. MNXR63945_i (EC 3.1.7.2), encoded by MetaCyc_GHVE_488_MONOMER.
- H(+) + 2 phosphate ⇌ diphosphate(3-) + H2O in the intracellular. diphosphate phosphohydrolase (EC 3.6.1.1), encoded by MetaCyc_GHVE_195_MONOMER or MetaCyc_GHVE_871_MONOMER.
- diphosphate(3-) + AMP + OPC8-CoA ⇌ CoA + ATP + 3-oxo-2-(cis-2'-pentenyl)-cyclopentane-1-octanoate in the intracellular. MNXR37323_i (EC 6.2.1.-), no gene assigned.
- a carboxy-adenylated small subunit of molybdopterin synthase + diphosphate(3-) ⇌ a small subunit of molybdopterin synthase + ATP in the intracellular. MNXR21418_i (EC 2.7.7.80), no gene assigned.
- H(+) + ATP + molybdopterin(3-) ⇌ diphosphate(3-) + adenylyl-molybdopterin in the intracellular. MNXR63502_i (EC 2.7.7.75), encoded by MetaCyc_GHVE_817_MONOMER.
- H(+) + molybdic acid + adenylyl-molybdopterin ⇌ 3 H(+) + AMP + H2O + MoO2-molybdopterin cofactor in the intracellular. adenylyl-molybdopterin:molybdate molybdate transferase (AMP-forming) (EC 2.10.1.1), encoded by MetaCyc_GHVE_817_MONOMER.
- H(+) + MoO2-molybdopterin cofactor + GTP ⇌ diphosphate(3-) + Mo(VI)-molybdopterin guanine dinucleotide in the intracellular. MNXR63860_i (EC 2.7.7.77), encoded by MetaCyc_GHVE_459_MONOMER.
- diphosphate(3-) + AMP + MONOMER0-4166 + phosphate ⇌ carbamoyl phosphate(2-) + EG10487-MONOMER + ATP in the intracellular. MNXR24304_i (EC 2.1.3.-), encoded by MetaCyc_GHVE_1365_MONOMER.
- 2 H(+) + carbamoyl phosphate(2-) + 2 ADP + phosphate ⇌ NH4(+) + 2 ATP + bicarbonate in the intracellular. R07641 (EC 6.3.4.16, 6.3.5.5), encoded by MetaCyc_GHVE_1014_MONOMER.
- oxaloacetate + phosphate ⇌ bicarbonate + phosphoenolpyruvate in the intracellular. MNXR6776_i (EC 4.1.1.31), no gene assigned.
- 2 H(+) + H2O + dioxygen + 4-Imidazolone-5-propanoate ⇌ NH4(+) + formate + 4-oxoglutaramate in the intracellular. MNXR63351_i, no gene assigned.
- H2O + formyl-L-methionyl peptide ⇌ H(+) + formate + methionyl peptide in the intracellular. Formyl-L-methionyl peptide amidohydrolase (EC 3.5.1.88), encoded by MetaCyc_GHVE_636_MONOMER or MetaCyc_GHVE_575_MONOMER.
- H2O + formyl-isoglutamine ⇌ formate + L-isoglutamine in the intracellular. MNXR22864_i, no gene assigned.
- H(+) + N(2)-formyl-N(1)-(5-phospho-D-ribosyl)glycinamide(2-) + ADP + phosphate ⇌ ATP + formate + N(1)-(5-phospho-D-ribosyl)glycinamide(1-) in the intracellular. glycinamide ribonucleotide transformylase (EC 2.1.2.-), no gene assigned.
- H(+) + formate ⇌ CO(2) + H2 in the intracellular. R09094, encoded by MetaCyc_GHVE_1355_MONOMER.
- CoA + (S)-3-methyl-2-oxovalerate + NAD(+) ⇌ NADH(2-) + CO(2) + 2-methylbutanoyl-CoA in the intracellular. (S)-3-methyl-2-oxopentanoate:NAD+ 2-oxidoreductase (CoA-methylbutanoylating) (EC 1.2.1.-, 1.2.1.25), encoded by MetaCyc_GHVE_403_MONOMER.
- H2 + a menaquinone ⇌ a menaquinol in the intracellular. MNXR61451_i (EC 1.12.5.1), encoded by MetaCyc_GHVE_1136_MONOMER.
- protoporphyrinogen(2-) + 3 a menaquinone ⇌ 3 a menaquinol + Protoporphyrin in the intracellular. MNXR63934_i (EC 1.3.5.3), no gene assigned.
- a menaquinol + oxaloacetate ⇌ a menaquinone + (S)-malate in the intracellular. MNXR52452_i (EC 1.1.5.4), no gene assigned.
- succinate(2-) + a menaquinone ⇌ a menaquinol + fumarate(2-) in the intracellular. MNXR52112_i (EC 1.3.5.4), encoded by MetaCyc_GHVE_140_MONOMER.
- 2 H(+) + ferrocytochrome c3 ⇌ an oxidized cytochrome c3 + 2 H2 in the intracellular. MNXR61916_i (EC 1.12.2.1), encoded by MetaCyc_GHVE_1135_MONOMER.
- 4 H(+) + H2O + 4 porphobilinogen(1-) ⇌ 4 H(+) + 4 NH4(+) + hydroxymethylbilane in the intracellular. MNXR37222_i (EC 2.5.1.61), encoded by MetaCyc_GHVE_9_MONOMER.
- H2O + uroporphyrinogen III(8-) ⇌ hydroxymethylbilane in the intracellular. MNXR32575_i (EC 4.2.1.75), encoded by MetaCyc_GHVE_10_MONOMER.
- diphosphate(3-) + AMP + a (R)-2-hydroxy straight chain 2,3,4-saturated fatty acyl CoA ⇌ CoA + ATP + a (R)-2-hydroxy straight chain 2,3,4-saturated fatty acid in the intracellular. MNXR64146_i (EC 6.2.1.-), no gene assigned.
- ATP + a glutamine synthase ⇌ diphosphate(3-) + adenylyl-glutamine synthase in the intracellular. MNXR20434_i (EC 2.7.7.42), encoded by MetaCyc_GHVE_802_MONOMER.
- a biotinylated [BCCP monomer] + diphosphate(3-) + AMP ⇌ a [biotin-carboxyl-carrier protein monomer] + ATP + biotin in the intracellular. MNXR20176_i (EC 6.3.4.15), encoded by MetaCyc_GHVE_1079_MONOMER.
- ATP + messenger RNA ⇌ diphosphate(3-) + messenger RNA in the intracellular. MNXR62071_i (EC 2.7.7.19), encoded by MetaCyc_GHVE_104_MONOMER or MetaCyc_GHVE_329_MONOMER.
- diphosphate(3-) + AMP + acyl-CoA ⇌ CoA + ATP + fatty acid anion in the intracellular. Acid:CoA ligase (AMP-forming) (EC 6.2.1.2), encoded by MetaCyc_GHVE_1583_MONOMER.
- H(+) + fatty acid anion + phosphate ⇌ acyl monophosphate + H2O in the intracellular. Acyl phosphate phosphohydrolase (EC 3.6.1.7), encoded by MetaCyc_GHVE_539_MONOMER.
- a 2-methyl branched 2,3,4-saturated fatty acid: + CoA + ATP ⇌ a 2-methyl branched 2,3,4-saturated fatty acyl-CoA: + diphosphate(3-) + AMP in the intracellular. RXN66-483, encoded by MetaCyc_GHVE_1582_MONOMER.
- diphosphate(3-) + AMP + linoleoyl-CoA(4-) ⇌ CoA + linoleate + ATP in the intracellular. MNXR2015_i (EC 6.2.1.3), encoded by MetaCyc_GHVE_1582_MONOMER.
- diphosphate(3-) + AMP + a 3-methyl-branched 2,3,4-saturated fatty acyl-CoA ⇌ CoA + ATP + a 3-methyl-branched 2,3,4-saturated fatty acid in the intracellular. MNXR64141_i (EC 6.2.1.-), encoded by MetaCyc_GHVE_1582_MONOMER.
- diphosphate(3-) + AMP + acyl-CoA ⇌ CoA + ATP + oleate in the intracellular. MNXR22988_i (EC 6.2.1.3), encoded by MetaCyc_GHVE_1582_MONOMER.
- diphosphate(3-) + AMP + oleoyl-CoA(4-) ⇌ CoA + ATP + oleate in the intracellular. MNXR2010_i (EC 6.2.1.3), encoded by MetaCyc_GHVE_1582_MONOMER.
- diphosphate(3-) + AMP + 3-[(3aS,4S,7aS)-7a-methyl-1,5-dioxo-octahydro-1H-inden-4-yl]propanoyl-CoA ⇌ CoA + ATP + 9,17-dioxo-1,2,3,4,10,19-hexanorandrostan-5-oate in the intracellular. MNXR22341_i (EC 6.2.1.3), encoded by MetaCyc_GHVE_1582_MONOMER.
- diphosphate(3-) + AMP + α-linolenoyl-CoA ⇌ CoA + ATP + alpha-linolenate in the intracellular. MNXR55347_i (EC 6.2.1.3), encoded by MetaCyc_GHVE_1582_MONOMER.
- 2 H(+) + 3-oxocholest-4-en-26-oate + CoA + ATP ⇌ diphosphate(3-) + AMP + 3-oxocholest-4-en-26-oyl-CoA in the intracellular. MNXR62670_i (EC 6.2.1.3), encoded by MetaCyc_GHVE_1582_MONOMER.
- diphosphate(3-) + AMP + eicosapentaenoyl-CoA ⇌ CoA + all-cis-5,8,11,14,17-icosapentaenoate + ATP in the intracellular. MNXR62726_i (EC 6.2.1.3), encoded by MetaCyc_GHVE_1582_MONOMER.
- caprate + CoA + ATP ⇌ diphosphate(3-) + AMP + decanoyl-CoA in the intracellular. MNXR1994_i (EC 6.2.1.3), no gene assigned.
- diphosphate(3-) + AMP + a straight chain 2,3,4-saturated fatty acyl CoA ⇌ CoA + ATP + a straight chain 2,3,4-saturated fatty acid in the intracellular. MNXR64149_i (EC 6.2.1.-), no gene assigned.
- diphosphate(3-) + AMP + octanoyl-CoA(4-) ⇌ CoA + ATP + octanoate in the intracellular. MNXR2041_i (EC 6.2.1.2, 6.2.1.3), no gene assigned.
- phytenate: C20H37O2 + ATP + CoA ⇌ phytenoyl-CoA: C41H68N7O17P3S + AMP + diphosphate(3-) in the intracellular. RXN66-480, encoded by MetaCyc_GHVE_1582_MONOMER.
- pristanate + CoA + ATP ⇌ pristanoyl-CoA + diphosphate(3-) + AMP in the intracellular. RXN66-484, no gene assigned.
- diphosphate(3-) + (Z)-15-tetracosenoyl-CoA + AMP ⇌ CoA + ATP + nervonate in the intracellular. MNXR55353_i (EC 6.2.1.3), encoded by MetaCyc_GHVE_1582_MONOMER.
- diphosphate(3-) + AMP + a tRNA 2-thiouridine34 + a [TusE sulfur carrier protein]-L-cysteine ⇌ a tRNA uridine34 + a [TusE sulfur carrier protein]-S-sulfanylcysteine + ATP in the intracellular. MNXR24126_i, encoded by MetaCyc_GHVE_182_MONOMER.
- diphosphate(3-) + a uridylylated PII protein ⇌ a PII protein + UTP (3-) in the intracellular. MNXR24870_i (EC 2.7.7.59), encoded by MetaCyc_GHVE_1553_MONOMER.
- H(+) + canavaninosuccinate + diphosphate(3-) + AMP ⇌ O-ureidohomoserine + ATP + L-aspartate(1-) in the intracellular. MNXR20784_i (EC 6.3.4.5), encoded by MetaCyc_GHVE_121_MONOMER.
- 4-hydroxybenzoate + all-trans-Heptaprenyl diphosphate ⇌ diphosphate(3-) + 3-heptaprenyl-4-hydroxybenzoate in the intracellular. MNXR63715_i (EC 2.5.1.39), encoded by MetaCyc_GHVE_1557_MONOMER.
- H(+) + diphosphate(3-) + 3-decaprenyl-4-hydroxybenzoate ⇌ 4-hydroxybenzoate + all-trans-decaprenyl diphosphate in the intracellular. MNXR56197_i (EC 2.5.1.39), encoded by MetaCyc_GHVE_1557_MONOMER.
- 4-hydroxybenzoate + a polyisoprenyl diphosphate ⇌ diphosphate(3-) + a 4-hydroxy-3-polyprenylbenzoate in the intracellular. MNXR21421_i (EC 2.5.1.39), encoded by MetaCyc_GHVE_1557_MONOMER.
- diphosphate(3-) + a carboxy-adenylated-[ThiS sulfur-carrier protein] ⇌ a ThiS sulfur-carrier protein + ATP in the intracellular. MNXR24017_i (EC 2.7.7.73), no gene assigned.
- 2-iminoacetate + 1-deoxy-D-xylulose 5-phosphate(2-) + a thiocarboxy-adenylated-[ThiS-Protein] ⇌ a ThiS sulfur-carrier protein + 2 H2O + (R,Z)- 2-(2-carboxy-4-methylthiazol-5(2H)-ylidene)ethyl phosphate in the intracellular. MNXR24802_i (EC 2.8.1.10), no gene assigned.
- 2 H(+) + diphosphate(3-) + AMP + a [tRNAIle2]-2-lysidine34 ⇌ a [tRNAIle2]-cytidine34 + ATP + L-lysinium(1+) in the intracellular. MNXR63196_i (EC 6.3.4.19), encoded by MetaCyc_GHVE_1536_MONOMER.
- 2 diphosphate(3-) + c-di-GMP(2-) ⇌ 2 GTP in the intracellular. GTP:GTP guanylyltransferase (EC 2.7.7.65), encoded by MetaCyc_GHVE_107_MONOMER or MetaCyc_GHVE_296_MONOMER or MetaCyc_GHVE_546_MONOMER or MetaCyc_GHVE_698_MONOMER or MetaCyc_GHVE_725_MONOMER or MetaCyc_GHVE_949_MONOMER or MetaCyc_GHVE_1078_MONOMER or MetaCyc_GHVE_1246_MONOMER or MetaCyc_GHVE_1263_MONOMER or MetaCyc_GHVE_1504_MONOMER or MetaCyc_GHVE_1528_MONOMER.
- Dimethylallyl diphosphate + polynucleotide ⇌ diphosphate(3-) + a tRNA containing N6-dimethylallyladenosine in the intracellular. MNXR63935_i (EC 2.5.1.75), encoded by MetaCyc_GHVE_1471_MONOMER.
- H(+) + ATP + ribonucleoside diphosphate ⇌ ribonucleoside triphosphate + ADP in the intracellular. ATP:nucleoside-diphosphate phosphotransferase (EC 2.7.4.6), encoded by MetaCyc_GHVE_1259_MONOMER.
- H(+) + 2-iminoacetate + hydrogen peroxide ⇌ glycine + dioxygen in the intracellular. MNXR22261_i (EC 1.4.3.19), no gene assigned.
- 2 H(+) + an epoxyqueuosine34 in tRNA + adenine + L-methionine zwitterion ⇌ a 7-aminomethyl-7-deazaguanosine34 in tRNA + S-adenosyl-L-methionine in the intracellular. MNXR24120_i (EC 2.4.99.17), encoded by MetaCyc_GHVE_1445_MONOMER.
- 7-ammoniomethyl-7-deazaguanine + a guanine34 in tRNA ⇌ a 7-aminomethyl-7-deazaguanosine34 in tRNA + guanine in the intracellular. MNXR63854_i (EC 2.4.2.29), encoded by MetaCyc_GHVE_789_MONOMER.
- H(+) + queuine + a guanine34 in tRNA ⇌ guanine + queuosine at position 34 of a tRNA in the intracellular. MNXR62085_i (EC 2.4.2.29), encoded by MetaCyc_GHVE_789_MONOMER.
- an epoxyqueuosine34 in tRNA ⇌ queuosine at position 34 of a tRNA in the intracellular. MNXR49556_i, no gene assigned.
- H2O + a protein with N-terminal methionine ⇌ L-methionine zwitterion + a peptide in the intracellular. MNXR61744_i (EC 3.4.11.18), encoded by MetaCyc_GHVE_1400_MONOMER.
- a mitochondrial preprotein including a mitochondrial targeting sequence ⇌ a processed mitochondrial protein + a peptide in the intracellular. MNXR61811_i (EC 3.4.24.64), encoded by MetaCyc_GHVE_1731_MONOMER.
- a cleaved type IV prepillin + a peptide ⇌ a type IV prepillin in the intracellular. MNXR61801_i (EC 3.4.23.43), encoded by MetaCyc_GHVE_632_MONOMER.